# Cardiolipin Biosynthesis CL(8:0/17:0/23:0/24:0) (PW225781)

Organism: Homo sapiens
Category: Metabolic

## Summary
Cardiolipin (CL) is an important component of the inner mitochondrial membrane where it constitutes about 20% of the total lipid composition. It is essential for the optimal function of numerous enzymes that are involved in mitochondrial energy metabolism (Wikipedia). Cardiolipin biosynthesis occurs mainly in the mitochondria, but there also exists an alternative synthesis route for CDP-diacylglycerol that takes place in the endoplasmic reticulum. This second route may supplement this pathway. All membrane-localized enzymes are coloured dark green in the image. First, dihydroxyacetone phosphate (or glycerone phosphate) from glycolysis is used by the cytosolic enzyme glycerol-3-phosphate dehydrogenase [NAD(+)] to synthesize sn-glycerol 3-phosphate. Second, the mitochondrial outer membrane enzyme glycerol-3-phosphate acyltransferase esterifies an acyl-group to the sn-1 position of sn-glycerol 3-phosphate to form 1-acyl-sn-glycerol 3-phosphate (lysophosphatidic acid or LPA). Third, the enzyme 1-acyl-sn-glycerol-3-phosphate acyltransferase converts LPA into phosphatidic acid (PA or 1,2-diacyl-sn-glycerol 3-phosphate) by esterifying an acyl-group to the sn-2 position of the glycerol backbone. PA is then transferred to the inner mitochondrial membrane to continue cardiolipin synthesis. Fourth, magnesium-dependent phosphatidate cytidylyltransferase catalyzes the conversion of PA into CDP-diacylglycerol. Fifth, CDP-diacylglycerol--glycerol-3-phosphate 3-phosphatidyltransferase synthesizes phosphatidylglycerophosphate (PGP). Sixth, phosphatidylglycerophosphatase and protein-tyrosine phosphatase dephosphorylates PGP to form phosphatidylglycerol (PG). Last, cardiolipin synthase catalyzes the synthesis of cardiolipin by transferring a phosphatidyl group from a second CDP-diacylglycerol to PG. It requires a divalent metal cation cofactor.

## References
PMID 16678169, PMID 21173190, PMID 22409430, PMID 18238778